One subsystem of 100884.0 (lanl/friendlyNets), a genome-scale metabolic model of Coprobacillus cateniformis: 14 reactions and 11 genes.
The model file names no subsystems; reactions are grouped by the subsystem or pathway that their identifiers have in BiGG, VMH, KEGG or MetaCyc, so a group may be only a fragment of its pathway.

1. N-Succinyl-LL-2,6-diaminoheptanedioate amidohydrolase, EC 3.5.1.18
   N-Succinyl-L-2,6-diaminopimelate + H2O ⇌ Succinate + LL-2,6-Diaminopimelate  (cytosol)
   Genes: EFW05747.1

2. LL-2,6-Diaminoheptanedioate 2-epimerase, EC 5.1.1.7
   LL-2,6-Diaminopimelate ⇌ meso-2,6-Diaminopimelate  (cytosol)
   Genes: EFW06050.1

3. UDP-N-acetylmuramoyl-L-alanyl-D-glutamate:(L)-meso-2,6-diaminoheptanedioate gamma-ligase (ADP-forming), EC 6.3.2.13
   UDP-N-acetylmuramoyl-L-alanyl-D-glutamate + ATP + meso-2,6-Diaminopimelate → UDP-N-acetylmuramoyl-L-alanyl-D-gamma-glutamyl-meso-2-6-diaminopimelate + ADP + Phosphate + H+  (cytosol)
   Genes: EFW05761.1 or EFW03928.1

4. UDP-N-acetylmuramoyl-L-alanyl-D-glutamyl-meso-2,6-diaminoheptanedioate:D-alanyl-D-alanine ligase(ADP-forming), EC 6.3.2.10, 6.3.2.15
   ATP + Ala-Ala + UDP-N-acetylmuramoyl-L-alanyl-D-gamma-glutamyl-meso-2-6-diaminopimelate → ADP + Phosphate + H+ + UDP-N-acetylmuramoyl-L-alanyl-D-glutamyl-6-carboxy-L-lysyl-D-alanyl- D-alanine  (cytosol)
   Genes: EFW03816.1

5. meso-2,6-diaminoheptanedioate:NADP+ oxidoreductase (deaminating), EC 1.4.1.16
   H2O + NADP + meso-2,6-Diaminopimelate ⇌ L-2-Amino-6-oxopimelate + NADPH + NH3 + H+  (cytosol)
   Genes: EFW05200.1

6. rxn03012, EC 3.5.99.-
   L-2-Amino-6-oxopimelate → H2O + H+ + tetrahydrodipicolinate  (cytosol)

7. Acetyl-CoA:L-2,3,4,5-tetrahydrodipicolinate N2-acetyltransferase, EC 2.3.1.89
   tetrahydrodipicolinate + H2O + Acetyl-CoA → L-2-Acetamido-6-oxopimelate + CoA  (cytosol)
   Genes: EFW06051.1

8. Acetyl-L,L-diaminopimelate aminotransferase, EC 2.6.1.-
   L-Glutamate + L-2-Acetamido-6-oxopimelate → N-acetyl-LL-2,6-diaminopimelate + 2-Oxoglutarate  (cytosol)

9. N6-Acetyl-LL-2,6-diaminoheptanedioate amidohydrolase, EC 3.5.1.47
   H2O + N-acetyl-LL-2,6-diaminopimelate → Acetate + LL-2,6-Diaminopimelate  (cytosol)

10. 2,3,4,5-Tetrahydrodipicolinate:NADP+ oxidoreductase, EC 1.3.1.26
   NADP + tetrahydrodipicolinate ⇌ NADPH + H+ + Dihydrodipicolinate  (cytosol)
   Genes: EFW04783.1

11. 2,3,4,5-tetrahydrodipicolinate:NADP+ 4-oxidoreductase
   H2O + NADP + tetrahydrodipicolinate ⇌ NADPH + H+ + (2S,4S)-4-Hydroxy-2,3,4,5-tetrahydrodipicolinate  (cytosol)
   Genes: EFW04783.1

12. L-aspartate-4-semialdehyde hydro-lyase [adding pyruvate and cyclizing; (2S,4S)-4-hydroxy-2,3,4,5-tetrahydrodipicolinate-forming], EC 4.3.3.7
   Pyruvate + L-Aspartate4-semialdehyde ⇌ (2S,4S)-4-Hydroxy-2,3,4,5-tetrahydrodipicolinate + H2O + H+  (cytosol)
   Genes: EFW04260.1 or EFW04784.1

13. 2,3,4,5-tetrahydrodipicolinate:NAD+ 4-oxidoreductase, EC 1.17.1.8
   H2O + NAD + tetrahydrodipicolinate ⇌ NADH + H+ + (2S,4S)-4-Hydroxy-2,3,4,5-tetrahydrodipicolinate  (cytosol)
   Genes: EFW04783.1

14. meso-2,6-diaminoheptanedioate carboxy-lyase (L-lysine-forming), EC 4.1.1.20
   H+ + meso-2,6-Diaminopimelate → L-Lysine + CO2  (cytosol)
   Genes: EFW04782.1

Genes: EFW06051.1, EFW06050.1, EFW05761.1, EFW03928.1, EFW05200.1, EFW04782.1, EFW03816.1, EFW04783.1, EFW05747.1, EFW04260.1, EFW04784.1

Subsystem: Lysine biosynthesis